Valine, leucine and isoleucine degradation in Gardnerella vaginalis HMP9231
Subsystem of 1009464.3 (emmamglass/PATHGENN), a genome-scale metabolic model of Gardnerella vaginalis HMP9231. It holds 4 reactions and 3 genes.
The model file names no subsystems; reactions are grouped by the subsystem or pathway that their identifiers have in BiGG, VMH, KEGG or MetaCyc, so a group may be only a fragment of its pathway.
The model names genes by KEGG entries, such as gvh:HMPREF9231_0304. These are probably homologs, not this organism's own genes.

1. Propionyl-Coa Carboxylase, EC 6.4.1.3
   Propionyl-CoA + H2CO3 + ATP => D-methylmalonyl-CoA + ADP + Phosphate + H+  (cytosol)
   Genes: gvh:HMPREF9231_0304 or gvh:HMPREF9231_0303

2. Valine Transaminase, EC 2.6.1.42, 2.6.1.6
   2-Oxoglutarate + L-Valine <=> L-Glutamate + 3-Methyl-2-oxobutanoate  (cytosol)
   Genes: gvh:HMPREF9231_0841

3. Isoleucine Transaminase, EC 2.6.1.42
   2-Oxoglutarate + L-Isoleucine <=> 3MOP + L-Glutamate  (cytosol)
   Genes: gvh:HMPREF9231_0841

4. BRANCHED-CHAINAMINOTRANSFERLEU-RXN, EC 2.6.1.42, 2.6.1.6, 2.6.1.67
   L-Leucine + 2-Oxoglutarate <=> 4MOP + L-Glutamate  (cytosol)
   Genes: gvh:HMPREF9231_0841

Genes: gvh:HMPREF9231_0304, gvh:HMPREF9231_0303, gvh:HMPREF9231_0841